One subsystem of model_PCC7942_3HPP_SER_DEL_SOLARIS (yazid-hoblos/SOLARIS), a genome-scale metabolic model of an organism or community that the file does not name: 16 reactions and 10 genes.
The model file names no subsystems; reactions are grouped by the subsystem or pathway that their identifiers have in BiGG, VMH, KEGG or MetaCyc, so a group may be only a fragment of its pathway.

1. Geranylgeranyl-diphosphate geranylgeranyl-diphosphate geranylgeranyltransferase, EC 2.5.1.99, 2.5.1.32
   2 Geranylgeranyl diphosphate → Diphosphate + Prephytoene diphosphate  (cytosol)
   Genes: SYNPCC7942_RS10060

2. Prephytoene diphosphate geranylgeranyl-diphosphategeranylgeranyltransferase
   Prephytoene diphosphate → All-trans-Phytoene + Diphosphate  (cytosol)
   Genes: SYNPCC7942_RS10060

3. Phytoene dehydrogenase
   NADP+ + All-trans-Phytoene → H+ + NADPH + All-trans-Phytofluene  (cytosol)
   Genes: SYNPCC7942_RS10055

4. Phytofluene dehydrogenase
   NADP+ + All-trans-Phytofluene → H+ + NADPH + Zeta-Carotene  (cytosol)
   Genes: SYNPCC7942_RS10055

5. Zeta-carotene desaturase
   H+ + NADPH + O2 + Zeta-Carotene → 2 H2O + NADP+ + Neurosporene  (cytosol)
   Genes: SYNPCC7942_RS07730

6. Zeta-carotene desaturase(2)
   H+ + NADPH + Neurosporene + O2 → 2 H2O + Lycopene + NADP+  (cytosol)
   Genes: SYNPCC7942_RS07730 and SYNPCC7942_RS06385

7. Lycopene cyclase, EC 5.5.1.19
   Lycopene ⇌ Gamma-Carotene  (cytosol)
   Genes: SYNPCC7942_RS10460

8. Gamma carotene bcyclase, EC 5.5.1.19
   Gamma-Carotene ⇌ Beta-Carotene  (cytosol)
   Genes: SYNPCC7942_RS10460

9. Beta-carotene hydroxylase
   Beta-Carotene + H+ + NADPH + O2 → Beta-Cryptoxanthin + H2O + NADP+  (cytosol)
   Genes: SYNPCC7942_RS12395

10. Beta-carotene hydroxylase
   Beta-Cryptoxanthin + H+ + NADPH + O2 → H2O + NADP+ + Zeaxanthin  (cytosol)
   Genes: SYNPCC7942_RS12395

11. Zeaxanthin hydroxylase (caloxanthin forming)
   H+ + NADPH + O2 + Zeaxanthin → Caloxanthin + H2O + NADP+  (cytosol)
   Genes: SYNPCC7942_RS03485

12. Caloxanthin hydroxylase (nostoxanthin forming)
   Caloxanthin + H+ + NADPH + O2 → H2O + NADP+ + Nostoxanthin  (cytosol)
   Genes: SYNPCC7942_RS03485

13. 15-cis-phytoene:plastoquinone oxidoreductase
   All-trans-Phytoene [cytosol] + 2 Plastoquinone [thylakoid membrane] → 2 Plastoquinol [thylakoid membrane] + 9,15,9-tricis-zeta-Carotene [cytosol]
   Genes: SYNPCC7942_RS10055

14. 9,15,9-tricis-zeta-carotene cis-trans-isomerase
   9,15,9-tricis-zeta-Carotene → 9,9-dicis-zeta-Carotene  (cytosol)
   Genes: SYNPCC7942_RS10035

15. 7,9,9-tricis-neurosporene:quinone oxidoreductase
   9,9-dicis-zeta-Carotene [cytosol] + 2 Plastoquinone [thylakoid membrane] → 2 Plastoquinol [thylakoid membrane] + 7,9,7,9-tetracis-Lycopene [cytosol]
   Genes: SYNPCC7942_RS07730

16. 7,9,7,9-tetracis-lycopene cis-trans-isomerase
   7,9,7,9-tetracis-Lycopene → Lycopene  (cytosol)
   Genes: SYNPCC7942_RS06385 or SYNPCC7942_RS08770 or SYNPCC7942_RS04985

Genes: SYNPCC7942_RS07730, SYNPCC7942_RS06385, SYNPCC7942_RS10460, SYNPCC7942_RS10060, SYNPCC7942_RS10055, SYNPCC7942_RS12395, SYNPCC7942_RS03485, SYNPCC7942_RS08770, SYNPCC7942_RS04985, SYNPCC7942_RS10035

Subsystem: Carotenoid biosynthesis